AGORA 1.03 Campylobacter coli JV20: Glycine, serine, alanine, and threonine metabolism
Organism: Campylobacter coli JV20
12 reactions and 12 genes.

- L-2-amino-3-oxobutanoic acid + proton => ammonioacetone + carbon dioxide in the cytosol. L-2-amino-3-oxobutanoate decarboxylation (spontaneous) (EC 1.1.1.381), no gene assigned.
- L-aspartate(1-) + ATP => 4-Phospho-L-aspartate + ADP in the cytosol. aspartate kinase, irreversible, encoded by 864566.3.peg.45 or 864566.3.peg.859.
- L-Aspartate 4-semialdehyde + Nicotinamide adenine dinucleotide phosphate + hydrogenphosphate <=> 4-Phospho-L-aspartate + proton + Nicotinamide adenine dinucleotide phosphate - reduced in the cytosol. aspartate-semialdehyde dehydrogenase (EC 1.2.1.11), encoded by 864566.3.peg.326.
- L-homoserine + Nicotinamide adenine dinucleotide <=> L-Aspartate 4-semialdehyde + proton + Nicotinamide adenine dinucleotide - reduced in the cytosol. homoserine dehydrogenase (NADH), encoded by 864566.3.peg.1061.
- L-homoserine + Nicotinamide adenine dinucleotide phosphate <=> L-Aspartate 4-semialdehyde + proton + Nicotinamide adenine dinucleotide phosphate - reduced in the cytosol. homoserine dehydrogenase (NADPH) (EC 1.1.1.3), encoded by 864566.3.peg.1061.
- ATP + L-homoserine => ADP + proton + O-phosphonato-L-homoserine(2-) in the cytosol. homoserine kinase (EC 2.7.1.39), encoded by 864566.3.peg.1046 or 864566.3.peg.229.
- Water + O-phosphonato-L-homoserine(2-) => hydrogenphosphate + L-threonine in the cytosol. Threonine Synthase (EC 4.2.3.1), encoded by 864566.3.peg.539.
- L-threonine => 2-Oxobutanoate + Ammonium in the cytosol. L-Threonine Deaminase (EC 4.3.1.19), encoded by 864566.3.peg.521.
- 3-Phospho-D-glycerate + Nicotinamide adenine dinucleotide <=> 3-phosphonatooxypyruvate(3-) + proton + Nicotinamide adenine dinucleotide - reduced in the cytosol. 3-Phospho-D-glycerateNAD+ 2-oxidoreductase, encoded by 864566.3.peg.423.
- 3-phosphonatooxypyruvate(3-) + L-glutamate(1-) => 2-Oxoglutarate + O-Phospho-L-serine in the cytosol. Phosphoserine Transaminase (EC 2.6.1.52), encoded by 864566.3.peg.1257.
- Water + O-Phospho-L-serine => hydrogenphosphate + L-serine in the cytosol. Phosphoserine Phosphatase (L-Serine) (EC 3.1.3.3), encoded by 864566.3.peg.1200.
- L-serine + 5,6,7,8-Tetrahydrofolate <=> Glycine + Water + 5,10-Methylenetetrahydrofolate in the cytosol. Glycine Hydroxymethyltransferase, Reversible (EC 2.1.2.1), encoded by 864566.3.peg.1332.